A KEGG organism pathway
Organism: Anaerostipes caccae (Prokaryotes > Bacteria > Clostridia > Anaerostipes)
Derived from the reference map by orthology, which does not show that the pathway is active here.

Reactions:
Hydrogen sulfide => L-Cysteine. O-Acetyl-L-serine + Hydrogen sulfide <=> L-Cysteine + Acetate (R00897, EC 2.5.1.47). Catalysed by cysteine synthase: cysK (EYQ97_10135).

Other genes on the map:
EYQ97_09735: nitrite/sulfite reductase [K00392; EC 1.8.7.1]

Name of this pathway: Sulfur cycle - Anaerostipes caccae
KEGG pathway acac01320
Class: Pathway map

Modules complete in this genome:
Cysteine biosynthesis, serine => cysteine (M00021)
